EMBL GEMs Nocardia soli Y48: Citric Acid Cycle
Organism: Nocardia soli Y48
14 reactions and 21 genes.
The model file names no subsystems; reactions are grouped by the subsystem or pathway that their identifiers have in BiGG, VMH, KEGG or MetaCyc, so a group may be only a fragment of its pathway.

1. Oxoglutarate dehydrogenase (dihydrolipoamide S-succinyltransferase), EC 2.3.1.61
   CoA + S Succinyldihydrolipoamide → Succinyl-CoA + Dihydrolipoamide  (cytosol)
   Genes: WP_071927215.1

2. Succinyl-CoA synthetase (ADP-forming), EC 6.2.1.5
   ATP + CoA + Succinate ⇌ ADP + Phosphate + Succinyl-CoA  (cytosol)
   Genes: WP_071930408.1 and WP_071930409.1

3. Fumarate reductase, EC 1.3.99.1
   2-Demethylmenaquinol 8 + Fumarate → 2-Demethylmenaquinone 8 + Succinate  (cytosol)
   Genes: (WP_071926557.1 and WP_071926558.1 and WP_071926559.1 and WP_071926560.1) or (WP_071926558.1 and WP_071926559.1 and WP_071926560.1 and WP_071930969.1) or (WP_071926558.1 and WP_071926559.1 and WP_071926560.1 and WP_071930970.1)

4. Fumarase, EC 4.2.1.2
   Fumarate + H2O ⇌ L-Malate  (cytosol)
   Genes: WP_071927623.1 or WP_071929959.1

5. Malate dehydrogenase, EC 1.1.1.37
   L-Malate + NAD+ ⇌ H+ + NADH + Oxaloacetate  (cytosol)
   Genes: WP_084759615.1

6. Citrate synthase, EC 2.3.3.3
   Acetyl-CoA + H2O + Oxaloacetate → Citrate + CoA + H+  (cytosol)
   Genes: WP_071926319.1 or WP_084759394.1

7. Aconitase, EC 4.2.1.3
   Citrate ⇌ Isocitrate  (cytosol)
   Genes: WP_071928845.1

8. Isocitrate dehydrogenase (NADP), EC 1.1.1.42
   Isocitrate + NADP+ ⇌ 2-Oxoglutarate + CO2 + NADPH  (cytosol)
   Genes: WP_071926532.1

9. 2 oxoglutarate decarboxylase, EC 4.1.1.71
   2-Oxoglutarate + H+ → CO2 + Succinic semialdehyde  (cytosol)
   Genes: WP_071929816.1

10. Citrate lyase, EC 4.1.3.6
   Citrate → Acetate + Oxaloacetate  (cytosol)
   Genes: WP_071930460.1

11. Malate dehydrogenase (ubiquinone 8 as acceptor)
   L-Malate + Ubiquinone-8 → Oxaloacetate + Ubiquinol-8  (cytosol)
   Genes: WP_071927744.1 or WP_071929225.1

12. Malate dehydrogenase (menaquinone 8 as acceptor)
   L-Malate + Menaquinone 8 → Menaquinol 8 + Oxaloacetate  (cytosol)
   Genes: WP_071927744.1 or WP_071929225.1

13. Fumarate reductase
   Fumarate + Menaquinol 8 → Menaquinone 8 + Succinate  (cytosol)
   Genes: (WP_071926557.1 and WP_071926558.1 and WP_071926559.1 and WP_071926560.1) or (WP_071926558.1 and WP_071926559.1 and WP_071926560.1 and WP_071930969.1) or (WP_071926558.1 and WP_071926559.1 and WP_071926560.1 and WP_071930970.1)

14. Succinate dehydrogenase, EC 1.3.5.1
   FADH2 + Fumarate → FAD + Succinate  (cytosol)
   Genes: WP_071929677.1 or (WP_071926557.1 and WP_071926558.1 and WP_071926559.1 and WP_071926560.1) or (WP_071926558.1 and WP_071926559.1 and WP_071926560.1 and WP_071930969.1) or (WP_071926558.1 and WP_071926559.1 and WP_071926560.1 and WP_071930970.1)